# Biosynthesis of cofactors - Peribacillus butanolivorans (part 1 of 2)
KEGG pathway pbut01240
Organism: Peribacillus butanolivorans (Prokaryotes > Bacteria > Bacilli > Peribacillus)
Derived from the reference map by orthology, which does not show that the pathway is active here.
Class: Pathway map

[Cobalamin biosynthesis, cobyrinate a,c-diamide => cobalamin (module M00122, complete in this genome)]
(1) Cob(II)yrinate a,c diamide => Adenosyl cobyrinate a,c diamide. 2 ATP + 2 Cob(II)yrinate a,c diamide + [Reduced NADPH---hemoprotein reductase] <=> 2 Triphosphate + 2 Adenosyl cobyrinate a,c diamide + [Oxidized NADPH---hemoprotein reductase] (R12184, EC 2.5.1.17). Catalysed by cob(I)alamin adenosyltransferase: DTO10_11135, DTO10_13635; cob(I)alamin adenosyltransferase: DTO10_24015.
(2) Adenosyl cobyrinate a,c diamide => Adenosyl cobyrinate hexaamide. Adenosyl cobyrinate a,c diamide + 4 L-Glutamine + 4 ATP + 4 H2O <=> Adenosyl cobyrinate hexaamide + 4 L-Glutamate + 4 Orthophosphate + 4 ADP (R05225, EC 6.3.5.10). Catalysed by adenosylcobyric acid synthase: DTO10_24020.
(3) Adenosyl cobyrinate hexaamide => Adenosyl cobinamide. ATP + Adenosyl cobyrinate hexaamide + (R)-1-Aminopropan-2-ol <=> ADP + Orthophosphate + Adenosyl cobinamide (R07302, EC 6.3.1.10). Catalysed by adenosylcobinamide-phosphate synthase: cobD (DTO10_11165).
(4) Adenosyl cobinamide => Adenosyl cobinamide phosphate. Adenosyl cobinamide + ATP <=> Adenosyl cobinamide phosphate + ADP (R05221, EC 2.7.1.156). Catalysed by adenosylcobinamide kinase / adenosylcobinamide-phosphate guanylyltransferase: DTO10_11155. Alternatively: Adenosyl cobinamide + GTP <=> Adenosyl cobinamide phosphate + GDP (R06558, EC 2.7.1.156). Catalysed by adenosylcobinamide kinase / adenosylcobinamide-phosphate guanylyltransferase: DTO10_11155.
  Alternative to steps 3-4: Adenosyl cobyrinate hexaamide => Adenosyl cobinamide phosphate. Adenosyl cobyrinate hexaamide + D-1-Aminopropan-2-ol O-phosphate + ATP <=> Adenosyl cobinamide phosphate + ADP + Orthophosphate (R06529, EC 6.3.1.10). Catalysed by adenosylcobinamide-phosphate synthase: cobD.
(5) Adenosyl cobinamide phosphate => Adenosine-GDP-cobinamide. Adenosyl cobinamide phosphate + GTP <=> Adenosine-GDP-cobinamide + Diphosphate (R05222, EC 2.7.7.62). Catalysed by adenosylcobinamide kinase / adenosylcobinamide-phosphate guanylyltransferase: DTO10_11155.
(6) New starting compound: Dimethylbenzimidazole => N1-(5-Phospho-alpha-D-ribosyl)-5,6-dimethylbenzimidazole. Nicotinate D-ribonucleotide + Dimethylbenzimidazole <=> Nicotinate + N1-(5-Phospho-alpha-D-ribosyl)-5,6-dimethylbenzimidazole + H+ (R04148, EC 2.4.2.21). Catalysed by nicotinate-nucleotide--dimethylbenzimidazole phosphoribosyltransferase: cobT (DTO10_17030).
(7) N1-(5-Phospho-alpha-D-ribosyl)-5,6-dimethylbenzimidazole => alpha-Ribazole. N1-(5-Phospho-alpha-D-ribosyl)-5,6-dimethylbenzimidazole + H2O <=> alpha-Ribazole + Orthophosphate (R04594, EC 3.1.3.73). Catalysed by alpha-ribazole phosphatase: DTO10_11145.
(8) Adenosine-GDP-cobinamide + alpha-Ribazole => Cobamide coenzyme. Cobamide coenzyme + GMP <=> Adenosine-GDP-cobinamide + alpha-Ribazole (R05223, EC 2.7.8.26). Catalysed by adenosylcobinamide-GDP ribazoletransferase: cobS (DTO10_11150).

[Pimeloyl-ACP biosynthesis, BioC-BioH pathway, malonyl-ACP => pimeloyl-ACP (module M00572, complete in this genome)]
(1) Malonyl-[acyl-carrier protein] => Malonyl-[acp] methyl ester. S-Adenosyl-L-methionine + Malonyl-[acyl-carrier protein] <=> S-Adenosyl-L-homocysteine + Malonyl-[acp] methyl ester (R09543, EC 2.1.1.197). Catalysed by malonyl-CoA O-methyltransferase: bioC (DTO10_14145).
(2) Malonyl-[acp] methyl ester => 3-Ketoglutaryl-[acp] methyl ester. Malonyl-[acp] methyl ester + Malonyl-[acyl-carrier protein] <=> 3-Ketoglutaryl-[acp] methyl ester + CO2 + Acyl-carrier protein (R10115, EC 2.3.1.179). Catalysed by 3-oxoacyl-[acyl-carrier-protein] synthase II: fabF (DTO10_18680).
(3) 3-Ketoglutaryl-[acp] methyl ester => 3-Hydroxyglutaryl-[acp] methyl ester. 3-Ketoglutaryl-[acp] methyl ester + NADPH + H+ <=> 3-Hydroxyglutaryl-[acp] methyl ester + NADP+ (R10116, EC 1.1.1.100). Catalysed by 3-oxoacyl-[acyl-carrier protein] reductase: DTO10_01300, DTO10_06810, DTO10_08335, DTO10_19545, fabG (DTO10_20370), DTO10_20940, DTO10_22425, DTO10_24240, DTO10_25445, DTO10_25835.
(4) 3-Hydroxyglutaryl-[acp] methyl ester => Enoylglutaryl-[acp] methyl ester. 3-Hydroxyglutaryl-[acp] methyl ester <=> Enoylglutaryl-[acp] methyl ester + H2O (R10117, EC 4.2.1.59). Catalysed by 3-hydroxyacyl-[acyl-carrier-protein] dehydratase: fabZ (DTO10_06910), fabZ (DTO10_10540).
(5) Enoylglutaryl-[acp] methyl ester => Glutaryl-[acp] methyl ester. Enoylglutaryl-[acp] methyl ester + NADPH + H+ <=> Glutaryl-[acp] methyl ester + NADP+ (R10118, EC 1.3.1.10). Catalysed by enoyl-[acyl-carrier protein] reductase I: fabI (DTO10_18790).
(6) Glutaryl-[acp] methyl ester => 3-Ketopimeloyl-[acp] methyl ester. Glutaryl-[acp] methyl ester + Malonyl-[acyl-carrier protein] <=> 3-Ketopimeloyl-[acp] methyl ester + CO2 + Acyl-carrier protein (R10119, EC 2.3.1.179). Catalysed by 3-oxoacyl-[acyl-carrier-protein] synthase II: fabF.
(7) 3-Ketopimeloyl-[acp] methyl ester => 3-Hydroxypimeloyl-[acp] methyl ester. 3-Ketopimeloyl-[acp] methyl ester + NADPH + H+ <=> 3-Hydroxypimeloyl-[acp] methyl ester + NADP+ (R10120, EC 1.1.1.100). Catalysed by 3-oxoacyl-[acyl-carrier protein] reductase: DTO10_01300, DTO10_06810, DTO10_08335, DTO10_19545, fabG, DTO10_20940, DTO10_22425, DTO10_24240, DTO10_25445, DTO10_25835.
(8) 3-Hydroxypimeloyl-[acp] methyl ester => Enoylpimeloyl-[acp] methyl ester. 3-Hydroxypimeloyl-[acp] methyl ester <=> Enoylpimeloyl-[acp] methyl ester + H2O (R10121, EC 4.2.1.59). Catalysed by 3-hydroxyacyl-[acyl-carrier-protein] dehydratase: fabZ.
(9) Enoylpimeloyl-[acp] methyl ester => Pimeloyl-[acyl-carrier protein] methyl ester. Enoylpimeloyl-[acp] methyl ester + NADPH + H+ <=> Pimeloyl-[acyl-carrier protein] methyl ester + NADP+ (R10122, EC 1.3.1.10). Catalysed by enoyl-[acyl-carrier protein] reductase I: fabI.
(10) Pimeloyl-[acyl-carrier protein] methyl ester => Pimeloyl-[acyl-carrier protein]. Pimeloyl-[acyl-carrier protein] methyl ester + H2O <=> Pimeloyl-[acyl-carrier protein] + Methanol (R09725, EC 3.1.1.85). Catalysed by pimeloyl-[acyl-carrier protein] methyl ester esterase: DTO10_14150.

[Riboflavin biosynthesis, plants and bacteria, GTP => riboflavin/FMN/FAD (module M00125, complete in this genome)]
(1) GTP => 2,5-Diamino-6-(5-phospho-D-ribosylamino)pyrimidin-4(3H)-one. GTP + 4 H2O <=> Formate + 2,5-Diamino-6-(5-phospho-D-ribosylamino)pyrimidin-4(3H)-one + 2 Orthophosphate (R00425, EC 3.5.4.25). Catalysed by GTP cyclohydrolase II: DTO10_09360, DTO10_21955.
(2) 2,5-Diamino-6-(5-phospho-D-ribosylamino)pyrimidin-4(3H)-one => 5-Amino-6-(5'-phosphoribosylamino)uracil. 2,5-Diamino-6-(5-phospho-D-ribosylamino)pyrimidin-4(3H)-one + H2O <=> 5-Amino-6-(5'-phosphoribosylamino)uracil + Ammonia (R03459, EC 3.5.4.26). Catalysed by diaminohydroxyphosphoribosylaminopyrimidine deaminase / 5-amino-6-(5-phosphoribosylamino)uracil reductase: ribD (DTO10_09355).
(3) 5-Amino-6-(5'-phosphoribosylamino)uracil => 5-Amino-6-(5'-phospho-D-ribitylamino)uracil. 5-Amino-6-(5'-phospho-D-ribitylamino)uracil + NADP+ <=> 5-Amino-6-(5'-phosphoribosylamino)uracil + NADPH + H+ (R03458, EC 1.1.1.193). Catalysed by diaminohydroxyphosphoribosylaminopyrimidine deaminase / 5-amino-6-(5-phosphoribosylamino)uracil reductase: ribD.
(4) 5-Amino-6-(5'-phospho-D-ribitylamino)uracil => 5-Amino-6-(1-D-ribitylamino)uracil. 5-Amino-6-(5'-phospho-D-ribitylamino)uracil + H2O <=> 5-Amino-6-(1-D-ribitylamino)uracil + Orthophosphate (R07280, EC 3.1.3.104). Catalysed by 5-amino-6-(5-phospho-D-ribitylamino)uracil phosphatase: DTO10_00615, DTO10_18555.
(5) New starting compound: D-Ribulose 5-phosphate => L-3,4-Dihydroxybutan-2-one 4-phosphate. D-Ribulose 5-phosphate <=> L-3,4-Dihydroxybutan-2-one 4-phosphate + Formate (R07281, EC 4.1.99.12). Catalysed by 3,4-dihydroxy 2-butanone 4-phosphate synthase: ribB (DTO10_14530).
(6) 5-Amino-6-(1-D-ribitylamino)uracil + L-3,4-Dihydroxybutan-2-one 4-phosphate => 6,7-Dimethyl-8-(D-ribityl)lumazine. 5-Amino-6-(1-D-ribitylamino)uracil + L-3,4-Dihydroxybutan-2-one 4-phosphate <=> 6,7-Dimethyl-8-(D-ribityl)lumazine + 2 H2O + Orthophosphate (R04457, EC 2.5.1.78). Catalysed by 6,7-dimethyl-8-ribityllumazine synthase: DTO10_14535.
(7) 6,7-Dimethyl-8-(D-ribityl)lumazine => Riboflavin. 2 6,7-Dimethyl-8-(D-ribityl)lumazine <=> Riboflavin + 5-Amino-6-(1-D-ribitylamino)uracil (R00066, EC 2.5.1.9). Catalysed by riboflavin synthase: ribE (DTO10_14525).
(8) Riboflavin => FMN. ATP + Riboflavin <=> ADP + FMN (R00549, EC 2.7.1.26). Catalysed by riboflavin kinase / FMN adenylyltransferase: DTO10_20825.
(9) FMN => FAD. ATP + FMN <=> Diphosphate + FAD (R00161, EC 2.7.7.2). Catalysed by riboflavin kinase / FMN adenylyltransferase: DTO10_20825.

[Menaquinone biosynthesis, chorismate (+ polyprenyl-PP) => menaquinol (module M00116, complete in this genome)]
(1) Chorismate <=> Isochorismate (R01717, EC 5.4.4.2). Catalysed by menaquinone-specific isochorismate synthase: DTO10_08640.
(2) Isochorismate => 2-Succinyl-5-enolpyruvyl-6-hydroxy-3-cyclohexene-1-carboxylate. Isochorismate + 2-Oxoglutarate <=> 2-Succinyl-5-enolpyruvyl-6-hydroxy-3-cyclohexene-1-carboxylate + CO2 (R08165, EC 2.2.1.9). Catalysed by 2-succinyl-5-enolpyruvyl-6-hydroxy-3-cyclohexene-1-carboxylate synthase: DTO10_08635.
(3) 2-Succinyl-5-enolpyruvyl-6-hydroxy-3-cyclohexene-1-carboxylate => (1R,6R)-6-Hydroxy-2-succinylcyclohexa-2,4-diene-1-carboxylate. 2-Succinyl-5-enolpyruvyl-6-hydroxy-3-cyclohexene-1-carboxylate <=> (1R,6R)-6-Hydroxy-2-succinylcyclohexa-2,4-diene-1-carboxylate + Pyruvate (R08166, EC 4.2.99.20). Catalysed by 2-succinyl-6-hydroxy-2,4-cyclohexadiene-1-carboxylate synthase: menH (DTO10_08630).
(4) (1R,6R)-6-Hydroxy-2-succinylcyclohexa-2,4-diene-1-carboxylate => 2-Succinylbenzoate. 2-Succinylbenzoate + H2O <=> (1R,6R)-6-Hydroxy-2-succinylcyclohexa-2,4-diene-1-carboxylate (R04031, EC 4.2.1.113). Catalysed by o-succinylbenzoate synthase: menC (DTO10_08615), menC (DTO10_17195).
(5) 2-Succinylbenzoate => 2-Succinylbenzoyl-CoA. ATP + 2-Succinylbenzoate + CoA <=> AMP + Diphosphate + 2-Succinylbenzoyl-CoA (R04030, EC 6.2.1.26). Catalysed by o-succinylbenzoate---CoA ligase: menE (DTO10_08620).
(6) 2-Succinylbenzoyl-CoA => 1,4-Dihydroxy-2-naphthoyl-CoA. 2-Succinylbenzoyl-CoA <=> 1,4-Dihydroxy-2-naphthoyl-CoA + H2O (R07263, EC 4.1.3.36). Catalysed by naphthoate synthase: DTO10_08625.
(7) 1,4-Dihydroxy-2-naphthoyl-CoA => 1,4-Dihydroxy-2-naphthoate. 1,4-Dihydroxy-2-naphthoyl-CoA + H2O <=> 1,4-Dihydroxy-2-naphthoate + CoA (R07262, EC 3.1.2.28). Catalysed by 1,4-dihydroxy-2-naphthoyl-CoA hydrolase: DTO10_09340.
(8) 1,4-Dihydroxy-2-naphthoate + all-trans-Polyprenyl diphosphate => Demethylmenaquinol. all-trans-Polyprenyl diphosphate + 1,4-Dihydroxy-2-naphthoate <=> Demethylmenaquinol + Diphosphate + CO2 (R10757, EC 2.5.1.74). Catalysed by 1,4-dihydroxy-2-naphthoate polyprenyltransferase: DTO10_08645.
(9) Demethylmenaquinol => Menaquinol. Demethylmenaquinol + S-Adenosyl-L-methionine <=> Menaquinol + S-Adenosyl-L-homocysteine (R09736, EC 2.1.1.163). Catalysed by demethylmenaquinone methyltransferase / 2-methoxy-6-polyprenyl-1,4-benzoquinol methylase: DTO10_02315.

[Heme biosynthesis, bacteria, glutamyl-tRNA => coproporphyrin III => heme (module M00926, complete in this genome)]
(1) L-Glutamyl-tRNA(Glu) => (S)-4-Amino-5-oxopentanoate. L-Glutamyl-tRNA(Glu) + NADPH + H+ <=> (S)-4-Amino-5-oxopentanoate + tRNA(Glu) + NADP+ (R04109, EC 1.2.1.70). Catalysed by glutamyl-tRNA reductase: DTO10_04515.
(2) (S)-4-Amino-5-oxopentanoate => 5-Aminolevulinate. 5-Aminolevulinate <=> (S)-4-Amino-5-oxopentanoate (R02272, EC 5.4.3.8). Catalysed by glutamate-1-semialdehyde 2,1-aminomutase: hemL (DTO10_04490), DTO10_15225.
(3) 5-Aminolevulinate => Porphobilinogen. 2 5-Aminolevulinate <=> Porphobilinogen + 2 H2O (R00036, EC 4.2.1.24). Catalysed by porphobilinogen synthase: DTO10_04495.
(4) Porphobilinogen => Hydroxymethylbilane. 4 Porphobilinogen + H2O <=> Hydroxymethylbilane + 4 Ammonia (R00084, EC 2.5.1.61). Catalysed by hydroxymethylbilane synthase: DTO10_04505.
(5) Hydroxymethylbilane => Uroporphyrinogen III. Hydroxymethylbilane <=> Uroporphyrinogen III + H2O (R03165, EC 4.2.1.75). Catalysed by uroporphyrinogen-III synthase: DTO10_04500, DTO10_05565; uroporphyrinogen III methyltransferase / synthase: cobA (DTO10_05560).
(6) Uroporphyrinogen III => Coproporphyrinogen III. Uroporphyrinogen III <=> Coproporphyrinogen III + 4 CO2 (R03197, EC 4.1.1.37). Catalysed by uroporphyrinogen decarboxylase: DTO10_18325.
(7) Coproporphyrinogen III => Coproporphyrin III. Coproporphyrinogen III + 3 Oxygen <=> Coproporphyrin III + 3 Hydrogen peroxide (R04178, EC 1.3.3.15). Catalysed by protoporphyrinogen/coproporphyrinogen III oxidase: DTO10_12880.
(8) Coproporphyrin III => Fe-coproporphyrin III. Fe-coproporphyrin III + 2 H+ <=> Coproporphyrin III + Fe2+ (R11329, EC 4.99.1.9). Catalysed by protoporphyrin/coproporphyrin ferrochelatase: hemH (DTO10_18330).
(9) Fe-coproporphyrin III => Heme. Fe-coproporphyrin III + 2 Hydrogen peroxide <=> Heme + 2 CO2 + 4 H2O (R11522, EC 1.3.98.5). Catalysed by hydrogen peroxide-dependent heme synthase: DTO10_11010.

[Siroheme biosynthesis, glutamyl-tRNA => siroheme (module M00846, complete in this genome)]
(1) L-Glutamyl-tRNA(Glu) => (S)-4-Amino-5-oxopentanoate. Reaction R04109 (DTO10_04515), as in step 1 of module M00926.
(2) (S)-4-Amino-5-oxopentanoate => 5-Aminolevulinate. Reaction R02272 (hemL, DTO10_15225), as in step 2 of module M00926.
(3) 5-Aminolevulinate => Porphobilinogen. Reaction R00036 (DTO10_04495), as in step 3 of module M00926.
(4) Porphobilinogen => Hydroxymethylbilane. Reaction R00084 (DTO10_04505), as in step 4 of module M00926.
(5) Hydroxymethylbilane => Uroporphyrinogen III. Reaction R03165 (DTO10_04500, DTO10_05565, cobA), as in step 5 of module M00926.
(6) Uroporphyrinogen III => Precorrin 2. 2 S-Adenosyl-L-methionine + Uroporphyrinogen III <=> 2 S-Adenosyl-L-homocysteine + Precorrin 2 (R03194, EC 2.1.1.107). Catalysed by uroporphyrin-III C-methyltransferase: cobA (DTO10_00280), cobA (DTO10_24005); uroporphyrinogen III methyltransferase / synthase: cobA.
(7) Precorrin 2 => Sirohydrochlorin. Precorrin 2 + NAD+ <=> Sirohydrochlorin + NADH + H+ (R03947, EC 1.3.1.76). Catalysed by precorrin-2 dehydrogenase: DTO10_00270.
(8) Sirohydrochlorin => Siroheme. Siroheme + 2 H+ <=> Fe2+ + Sirohydrochlorin (R02864, EC 4.99.1.4). Catalysed by sirohydrochlorin ferrochelatase: DTO10_00275.

[Tetrahydrofolate biosynthesis, GTP => THF (module M00126, complete in this genome)]
(1) GTP => Formamidopyrimidine nucleoside triphosphate. GTP + H2O <=> Formamidopyrimidine nucleoside triphosphate (R00428, EC 3.5.4.16). Catalysed by GTP cyclohydrolase IA: folE (DTO10_02330).
(2) Formamidopyrimidine nucleoside triphosphate => 2,5-Diaminopyrimidine nucleoside triphosphate. Formamidopyrimidine nucleoside triphosphate + H2O <=> 2,5-Diaminopyrimidine nucleoside triphosphate + Formate (R05046, EC 3.5.4.16). Catalysed by GTP cyclohydrolase IA: folE.
(3) 2,5-Diaminopyrimidine nucleoside triphosphate <=> 2,5-Diamino-6-(5'-triphosphoryl-3',4'-trihydroxy-2'-oxopentyl)-amino-4-oxopyrimidine (R05048, EC 3.5.4.16). Catalysed by GTP cyclohydrolase IA: folE.
(4) 2,5-Diamino-6-(5'-triphosphoryl-3',4'-trihydroxy-2'-oxopentyl)-amino-4-oxopyrimidine => 7,8-Dihydroneopterin 3'-triphosphate. 7,8-Dihydroneopterin 3'-triphosphate + H2O <=> 2,5-Diamino-6-(5'-triphosphoryl-3',4'-trihydroxy-2'-oxopentyl)-amino-4-oxopyrimidine (R04639, EC 3.5.4.16). Catalysed by GTP cyclohydrolase IA: folE.
(5) 7,8-Dihydroneopterin 3'-triphosphate => Dihydroneopterin phosphate. Reaction R04638. No gene is listed for this step.
(6) Dihydroneopterin phosphate => 7,8-Dihydroneopterin. Reaction R04621. No gene is listed for this step.
  Alternative to steps 5-6: 7,8-Dihydroneopterin 3'-triphosphate => 7,8-Dihydroneopterin. 7,8-Dihydroneopterin 3'-triphosphate + 3 H2O <=> 7,8-Dihydroneopterin + 3 Orthophosphate (R04620, EC 3.1.3.1). Catalysed by alkaline phosphatase: DTO10_09015, DTO10_10415; alkaline phosphatase D: DTO10_23260.
(7) 7,8-Dihydroneopterin => 6-(Hydroxymethyl)-7,8-dihydropterin. 7,8-Dihydroneopterin <=> Glycolaldehyde + 6-(Hydroxymethyl)-7,8-dihydropterin (R03504, EC 4.1.2.25). Catalysed by 7,8-dihydroneopterin aldolase/epimerase/oxygenase: folB (DTO10_12160).
(8) 6-(Hydroxymethyl)-7,8-dihydropterin => 6-Hydroxymethyl-7,8-dihydropterin diphosphate. ATP + 6-(Hydroxymethyl)-7,8-dihydropterin <=> AMP + 6-Hydroxymethyl-7,8-dihydropterin diphosphate (R03503, EC 2.7.6.3). Catalysed by 2-amino-4-hydroxy-6-hydroxymethyldihydropteridine diphosphokinase: folK (DTO10_12165).
(9) From the product of step 7: 6-(Hydroxymethyl)-7,8-dihydropterin => Dihydropteroate. 6-(Hydroxymethyl)-7,8-dihydropterin + 4-Aminobenzoate <=> Dihydropteroate + H2O (R03066, EC 2.5.1.15). Catalysed by dihydropteroate synthase: folP (DTO10_12155).
(10) From the product of step 8: 6-Hydroxymethyl-7,8-dihydropterin diphosphate => Dihydropteroate. 6-Hydroxymethyl-7,8-dihydropterin diphosphate + 4-Aminobenzoate <=> Diphosphate + Dihydropteroate (R03067, EC 2.5.1.15). Catalysed by dihydropteroate synthase: folP.
(11) Dihydropteroate => Dihydrofolate. ATP + Dihydropteroate + L-Glutamate <=> ADP + Orthophosphate + Dihydrofolate (R02237, EC 6.3.2.12, 6.3.2.17). Catalysed by dihydrofolate synthase / folylpolyglutamate synthase: DTO10_04455.
(12) Dihydrofolate <=> Tetrahydrofolate. Tetrahydrofolate + NAD+ <=> Dihydrofolate + NADH + H+ (R00936, EC 1.5.1.3). Catalysed by dihydrofolate reductase: DTO10_01560. Alternatively: Tetrahydrofolate + NADP+ <=> Dihydrofolate + NADPH + H+ (R00939, EC 1.5.1.3). Catalysed by dihydrofolate reductase: DTO10_01560.

[NAD biosynthesis, aspartate => quinolinate => NAD (module M00115, complete in this genome)]
(1) L-Aspartate => Iminoaspartate. L-Aspartate + Oxygen <=> Iminoaspartate + Hydrogen peroxide (R00481, EC 1.4.3.16). Catalysed by L-aspartate oxidase: DTO10_04340. Alternatively: L-Aspartate + NAD+ <=> Iminoaspartate + NADH + H+ (R07410, EC 1.4.1.21). Catalysed by aspartate dehydrogenase: nadX (DTO10_24450). Alternatively: L-Aspartate + NADP+ <=> Iminoaspartate + NADPH + H+ (R07407, EC 1.4.1.21). Catalysed by aspartate dehydrogenase: nadX.
(2) Iminoaspartate => Quinolinate. Quinolinate + 2 H2O + Orthophosphate <=> Iminoaspartate + Glycerone phosphate (R04292, EC 2.5.1.72). Catalysed by quinolinate synthase: DTO10_04330.
(3) Quinolinate => Nicotinate D-ribonucleotide. Nicotinate D-ribonucleotide + Diphosphate + CO2 <=> Quinolinate + 5-Phospho-alpha-D-ribose 1-diphosphate (R03348, EC 2.4.2.19). Catalysed by nicotinate-nucleotide pyrophosphorylase (carboxylating): DTO10_04335.
(4) Nicotinate D-ribonucleotide => Deamino-NAD+. ATP + Nicotinate D-ribonucleotide <=> Diphosphate + Deamino-NAD+ (R03005, EC 2.7.7.18). Catalysed by nicotinate-nucleotide adenylyltransferase: DTO10_03660, nadD (DTO10_19030).
(5) Deamino-NAD+ => NAD+. ATP + Deamino-NAD+ + Ammonia <=> AMP + Diphosphate + NAD+ (R00189, EC 6.3.1.5). Catalysed by NAD+ synthase: DTO10_24620.

[Pyrimidine ribonucleotide biosynthesis, UMP => UDP/UTP,CDP/CTP (module M00052, complete in this genome)]
(1) UMP <=> UDP. ATP + UMP <=> ADP + UDP (R00158, EC 2.7.4.22). Catalysed by uridylate kinase: DTO10_20745.
(2) UDP <=> UTP. ATP + UDP <=> ADP + UTP (R00156, EC 2.7.4.6). Catalysed by nucleoside-diphosphate kinase: DTO10_02305.
(3) UTP => CTP. ATP + UTP + Ammonia <=> ADP + Orthophosphate + CTP (R00571, EC 6.3.4.2). Catalysed by CTP synthase: DTO10_10885. Alternatively: ATP + UTP + L-Glutamine + H2O <=> ADP + Orthophosphate + CTP + L-Glutamate (R00573, EC 6.3.4.2). Catalysed by CTP synthase: DTO10_10885.
(4) CTP <=> CDP. ATP + CDP <=> ADP + CTP (R00570, EC 2.7.4.6). Catalysed by nucleoside-diphosphate kinase: DTO10_02305.

[Pantothenate biosynthesis, valine/L-aspartate => pantothenate (module M00119, complete in this genome)]
(1) L-Valine <=> 3-Methyl-2-oxobutanoic acid. L-Valine + 2-Oxoglutarate <=> 3-Methyl-2-oxobutanoic acid + L-Glutamate (R01214, EC 2.6.1.42). Catalysed by branched-chain amino acid aminotransferase: DTO10_00405.
(2) 3-Methyl-2-oxobutanoic acid => 2-Dehydropantoate. 5,10-Methylenetetrahydrofolate + 3-Methyl-2-oxobutanoic acid + H2O <=> Tetrahydrofolate + 2-Dehydropantoate (R01226, EC 2.1.2.11). Catalysed by 3-methyl-2-oxobutanoate hydroxymethyltransferase: panB (DTO10_02175).
(3) 2-Dehydropantoate => (R)-Pantoate. (R)-Pantoate + NADP+ <=> 2-Dehydropantoate + NADPH + H+ (R02472, EC 1.1.1.169). Catalysed by 2-dehydropantoate 2-reductase: DTO10_14395, DTO10_14760, DTO10_20025.
(4) New starting compound: L-Aspartate => beta-Alanine. L-Aspartate <=> beta-Alanine + CO2 (R00489, EC 4.1.1.11). Catalysed by aspartate 1-decarboxylase: panD (DTO10_02165).
(5) (R)-Pantoate + beta-Alanine => Pantothenate. ATP + (R)-Pantoate + beta-Alanine <=> AMP + Diphosphate + Pantothenate (R02473, EC 6.3.2.1). Catalysed by pantoate--beta-alanine ligase: DTO10_02170.

[Coenzyme A biosynthesis, pantothenate => CoA (module M00120, complete in this genome)]
(1) Pantothenate => D-4'-Phosphopantothenate. ATP + Pantothenate <=> ADP + D-4'-Phosphopantothenate (R03018, EC 2.7.1.33). Catalysed by type I pantothenate kinase: DTO10_22805; type III pantothenate kinase: DTO10_12135.
(2) D-4'-Phosphopantothenate => (R)-4'-Phosphopantothenoyl-L-cysteine. CTP + D-4'-Phosphopantothenate + L-Cysteine <=> CMP + Diphosphate + (R)-4'-Phosphopantothenoyl-L-cysteine (R04231, EC 6.3.2.5). Catalysed by phosphopantothenoylcysteine decarboxylase / phosphopantothenate---cysteine ligase: coaBC (DTO10_20265).
(3) (R)-4'-Phosphopantothenoyl-L-cysteine => Pantetheine 4'-phosphate. (R)-4'-Phosphopantothenoyl-L-cysteine <=> Pantetheine 4'-phosphate + CO2 (R03269, EC 4.1.1.36). Catalysed by phosphopantothenoylcysteine decarboxylase / phosphopantothenate---cysteine ligase: coaBC.
(4) Pantetheine 4'-phosphate => Dephospho-CoA. ATP + Pantetheine 4'-phosphate <=> Diphosphate + Dephospho-CoA (R03035, EC 2.7.7.3). Catalysed by pantetheine-phosphate adenylyltransferase: DTO10_19975.
(5) Dephospho-CoA => CoA. ATP + Dephospho-CoA <=> ADP + CoA (R00130, EC 2.7.1.24). Catalysed by dephospho-CoA kinase: DTO10_04990.

[Biotin biosynthesis, pimeloyl-ACP/CoA => biotin (module M00123, complete in this genome)]
(1) Pimeloyl-[acyl-carrier protein] => 8-Amino-7-oxononanoate. Pimeloyl-[acyl-carrier protein] + L-Alanine <=> 8-Amino-7-oxononanoate + Acyl-carrier protein + CO2 (R10124, EC 2.3.1.47). Catalysed by 8-amino-7-oxononanoate synthase: bioF (DTO10_08220), bioF (DTO10_14155).
(2) New starting compound: Pimeloyl-CoA => 8-Amino-7-oxononanoate. Pimeloyl-CoA + L-Alanine <=> 8-Amino-7-oxononanoate + CoA + CO2 (R03210, EC 2.3.1.47). Catalysed by 8-amino-7-oxononanoate synthase: bioF.
(3) 8-Amino-7-oxononanoate => 7,8-Diaminononanoate. S-Adenosyl-L-methionine + 8-Amino-7-oxononanoate <=> S-Adenosyl-4-methylthio-2-oxobutanoate + 7,8-Diaminononanoate (R03231, EC 2.6.1.62). Catalysed by adenosylmethionine---8-amino-7-oxononanoate aminotransferase: bioA (DTO10_08240).
(4) 7,8-Diaminononanoate => Dethiobiotin. ATP + 7,8-Diaminononanoate + CO2 <=> ADP + Orthophosphate + Dethiobiotin (R03182, EC 6.3.3.3). Catalysed by dethiobiotin synthetase: bioD (DTO10_08235).
(5) Dethiobiotin => Biotin. Dethiobiotin + Sulfur donor + 2 S-Adenosyl-L-methionine + 2 e- + 2 H+ <=> Biotin + 2 L-Methionine + 2 5'-Deoxyadenosine (R01078, EC 2.8.1.6). Catalysed by biotin synthase: DTO10_08215.

[Molybdenum cofactor biosynthesis, GTP => molybdenum cofactor (module M00880, complete in this genome)]
(1) GTP => (8S)-3',8-Cyclo-7,8-dihydroguanosine 5'-triphosphate. GTP + S-Adenosyl-L-methionine + Reduced acceptor <=> (8S)-3',8-Cyclo-7,8-dihydroguanosine 5'-triphosphate + 5'-Deoxyadenosine + L-Methionine + Acceptor (R09394, EC 4.1.99.22). Catalysed by GTP 3',8-cyclase: moaA (DTO10_18570).
(2) (8S)-3',8-Cyclo-7,8-dihydroguanosine 5'-triphosphate => Precursor Z. (8S)-3',8-Cyclo-7,8-dihydroguanosine 5'-triphosphate + H2O <=> Precursor Z + Diphosphate (R11372, EC 4.6.1.17). Catalysed by cyclic pyranopterin monophosphate synthase: moaC (DTO10_13330).
(3) Precursor Z => Molybdopterin. Precursor Z + 2 Thiocarboxy-[sulfur-carrier protein] <=> Molybdopterin + 2 Sulfur-carrier protein (R09395, EC 2.8.1.12). Catalysed by molybdopterin synthase catalytic subunit: DTO10_11060.
(4) Molybdopterin => Adenylated molybdopterin. ATP + Molybdopterin <=> Diphosphate + Adenylated molybdopterin (R09726, EC 2.7.7.75). Catalysed by molybdopterin adenylyltransferase: DTO10_05165.
(5) Adenylated molybdopterin => Molybdoenzyme molybdenum cofactor. Adenylated molybdopterin + Molybdate <=> Molybdoenzyme molybdenum cofactor + AMP + H2O (R09735, EC 2.10.1.1). Catalysed by molybdopterin molybdotransferase: DTO10_14615.

[Adenine ribonucleotide biosynthesis, IMP => ADP,ATP (module M00049, complete in this genome)]
(1) IMP => N6-(1,2-Dicarboxyethyl)-AMP. GTP + IMP + L-Aspartate <=> GDP + Orthophosphate + N6-(1,2-Dicarboxyethyl)-AMP (R01135, EC 6.3.4.4). Catalysed by adenylosuccinate synthase: DTO10_11605.
(2) N6-(1,2-Dicarboxyethyl)-AMP => AMP. N6-(1,2-Dicarboxyethyl)-AMP <=> Fumarate + AMP (R01083, EC 4.3.2.2). Catalysed by adenylosuccinate lyase: DTO10_13765.
(3) AMP => ADP. ATP + AMP <=> 2 ADP (R00127, EC 2.7.4.3). Catalysed by adenylate kinase: DTO10_12465.
